One subsystem of 1496.2746.PATRIC.KEGGprot.bhi (csbl/cdifficile_diet_interactions), a genome-scale metabolic model of an organism or community that the file does not name: 12 reactions and 36 genes.
The model file names no subsystems; reactions are grouped by the subsystem or pathway that their identifiers have in BiGG, VMH, KEGG or MetaCyc, so a group may be only a fragment of its pathway.
Identifiers like cdc:CD196_3040 are KEGG genes, often of other species, which seem to stand in for this genome's matching genes.

- tetrahydrodipicolinate + NAD ⇌ Dihydrodipicolinate + NADH + H+ in the cytosol. (S)-2,3,4,5-tetrahydropyridine-2,6-dicarboxylate:NAD(P)+ oxidoreductase (EC 1.3.1.26), encoded by cdc:CD196_3040 or cdf:CD630_32290.
- NADP + tetrahydrodipicolinate ⇌ NADPH + H+ + Dihydrodipicolinate in the cytosol. (S)-2,3,4,5-tetrahydropyridine-2,6-dicarboxylate:NAD(P)+ oxidoreductase (EC 1.3.1.26), encoded by cdc:CD196_3040 or cdf:CD630_32290.
- L-2-Aminoadipate + 2-Oxoglutarate ⇌ 2-Oxoadipate + L-Glutamate in the cytosol. 2-Aminoadipic Aminotransferase (EC 2.6.1.39), encoded by cdrk:B9W14_12950 or dgi:Desgi_0526 or cck:Ccar_08480 or dai:Desaci_2415 or roc:HF520_02675 or cdc:CD196_2268 or mas:Mahau_2250 or aoe:Clos_1183 or cdc:CD196_3478.
- 2-Oxoglutarate + N-Succinyl-L-2,6-diaminopimelate ⇌ N-Succinyl-L-2-amino-6-oxopimelate + L-Glutamate in the cytosol. N-Succinyl-L-2,6-Diaminoheptanedioate:2-Oxoglutarate Amino-Transferase (EC 2.6.1.17), encoded by cdc:CD196_1901.
- H2O + Succinyl-CoA + tetrahydrodipicolinate ⇌ N-Succinyl-L-2-amino-6-oxopimelate + CoA in the cytosol. Succinyl-Coa:2,3,4,5-Tetrahydropyridine-2,6-Dicarboxylate N-Succinyltransferase (EC 2.3.1.117), encoded by cdc:CD196_3041.
- N-Succinyl-L-2,6-diaminopimelate + H2O ⇌ Succinate + LL-2,6-Diaminopimelate in the cytosol. N-Succinyl-LL-2,6-diaminoheptanedioate amidohydrolase (EC 3.5.1.18), encoded by pub:SAR11_0462 or cdc:CD196_1852 or plx:CW734_04390 or tli:Tlie_0019 or cdc:CD196_0307 or lacy:A4V08_35160 or puf:UFO1_1051 or cdc:CD196_0152 or jeh:EJN90_09380 or bsj:UP17_02535.
- LL-2,6-Diaminopimelate ⇌ meso-2,6-Diaminopimelate in the cytosol. DAPE (EC 5.1.1.7), encoded by cdc:CD196_2430.
- meso-2,6-Diaminopimelate + UDP-N-acetylmuramoyl-L-alanyl-D-glutamate + ATP → UDP-N-acetylmuramoyl-L-alanyl-D-gamma-glutamyl-meso-2-6-diaminopimelate + ADP + Phosphate + H+ in the cytosol. Udp-N-Acetylmuramoyl-L-Alanyl-D-Glutamate:(L)-Meso-2,6-Diaminoheptanedioate Gamma-Ligase (Adp-Forming) (EC 6.3.2.13), encoded by smur:BWP33_05770 or cdc:CD196_2505.
- ATP + Ala-Ala + UDP-N-acetylmuramoyl-L-alanyl-D-gamma-glutamyl-meso-2-6-diaminopimelate ⇌ UDP-N-acetylmuramoyl-L-alanyl-D-glutamyl-6-carboxy-L-lysyl-D-alanyl- D-alanine + ADP + Phosphate + H+ in the cytosol. UDP-N-acetylmuramoyl-L-alanyl-D-glutamyl-meso-2,6-diaminopimeloyl-D-alanyl-D-alanine synthetase (EC 6.3.2.10, 6.3.2.15), encoded by halk:CUU95_12670 or cdc:CD196_2496 or thu:AC731_011185 or dsf:UWK_01734.
- H+ + meso-2,6-Diaminopimelate → L-Lysine + CO2 in the cytosol. DAP-decarboxylase (EC 4.1.1.20), encoded by caer:CSV91_01285 or cdc:CD196_1917 or cdc:CD196_1728.
- N-acetyl-LL-2,6-diaminopimelate + H2O ⇌ LL-2,6-Diaminopimelate + Acetate in the cytosol. N6-Acetyl-LL-2,6-diaminoheptanedioate amidohydrolase (EC 3.5.1.47), encoded by mpz:Marpi_0578 or cdf:CD630_32210.
- H2O + Acetyl-CoA + 2-Oxoglutarate → Homocitrate + CoA + H+ in the cytosol. Homocitrate Synthase (EC 2.3.3.14, 4.1.3.21), encoded by cdc:CD196_0781.

Genes: smur:BWP33_05770, cdc:CD196_2505, cdc:CD196_3040, cdf:CD630_32290, cdrk:B9W14_12950, dgi:Desgi_0526, cck:Ccar_08480, dai:Desaci_2415, roc:HF520_02675, cdc:CD196_2268, mas:Mahau_2250, aoe:Clos_1183, cdc:CD196_3478, pub:SAR11_0462, cdc:CD196_1852, plx:CW734_04390, tli:Tlie_0019, cdc:CD196_0307, lacy:A4V08_35160, puf:UFO1_1051, cdc:CD196_0152, jeh:EJN90_09380, bsj:UP17_02535, cdc:CD196_2430, cdc:CD196_1901, mpz:Marpi_0578, cdf:CD630_32210, caer:CSV91_01285, cdc:CD196_1917, cdc:CD196_1728, halk:CUU95_12670, cdc:CD196_2496, thu:AC731_011185, dsf:UWK_01734, cdc:CD196_0781, cdc:CD196_3041

Subsystem: Lysine biosynthesis